One subsystem of B_thetaiotaomicron_VPI5482 (cumbof/muODE), a genome-scale metabolic model of an organism or community that the file does not name: 4 reactions and 1 gene.

1. 1D-myo-inositol-3-phosphate lyase (isomerizing), EC 5.5.1.4
   D-glucose-6-phosphate <=> Inositol 3-phosphate  (cytosol)
   Genes: NC_004663_1_1564

2. 1D-myo-inositol-3-phosphate lyase (isomerizing), EC 5.5.1.4
   6-O-phosphonato-alpha-D-glucopyranose <=> Inositol 3-phosphate  (cytosol)
   Genes: NC_004663_1_1564

3. 1D-myo-inositol-3-phosphate lyase (isomerizing), EC 5.5.1.4
   beta-D-Glucose 6-phosphate <=> Inositol 3-phosphate  (cytosol)
   Genes: NC_004663_1_1564

4. myo-Inositol Synthesis, EC 5.5.1.4
   H2O + D-glucose-6-phosphate => Phosphate + L-Inositol  (cytosol)
   Genes: NC_004663_1_1564

Subsystem: myo-inositol biosynthesis